One subsystem of Lactobacillus agilis strain UMNLA4 (Tjmoutinho/Lactobacillus), a genome-scale metabolic model of Ligilactobacillus agilis: 3 reactions and 2 genes.
The model file names no subsystems; reactions are grouped by the subsystem or pathway that their identifiers have in BiGG, VMH, KEGG or MetaCyc, so a group may be only a fragment of its pathway.

reaction | equation | compartment | EC | gene rule | PMID
beta-D-Galactosyl-1,4-beta-D-glucosylceramide galactohydrolase | H2O + LacCer <-> Galactose + Glucocerebroside | cytosol | 3.2.1.23 | 1601_._13_._peg_._401 | -
Digalactosylceramide galactohydrolase | H2O + Digalactosylceramide <-> Galactose + Cerebroside | cytosol | 3.2.1.22 | 1601_._13_._peg_._2085 | -
beta-D-Galactosyl-1,4-beta-D-glucosylceramide galactohydrolase | H2O + LacCer <-> beta D-Galactose + Glucocerebroside | cytosol | 3.2.1.23 | 1601_._13_._peg_._401 | -

Subsystem: Sphingolipid metabolism